# Porphyrin metabolism - Burkholderia multivorans DDS 15A-1
KEGG pathway bmk00860
Organism: Burkholderia multivorans DDS 15A-1 (Prokaryotes > Bacteria > Betaproteobacteria > Burkholderia)
Derived from the reference map by orthology, which does not show that the pathway is active here.
Class: Metabolism > Metabolism of cofactors and vitamins

Porphyrins are a group of chemical compounds with the backbone ring structure consisting of four linked pyrrole units. Metal complexes of porphyrins, as well as those of corrinoids with the one-carbon shorter ring structure, play important biological roles. They include iron-containing heme, magnesium-containing chlorophyll, nickel-containing coenzyme F430 and cobalt-containing cobamide (such as vitamin B12 coenzyme) as shown in this map.

Heme biosynthesis, plants and bacteria, glutamate => heme (module M00121, complete in this genome)
(1) L-Glutamate => L-Glutamyl-tRNA(Glu). tRNA(Glu) + L-Glutamate + ATP <=> L-Glutamyl-tRNA(Glu) + Diphosphate + AMP (R05578, EC 6.1.1.17). Catalysed by glutamyl-tRNA synthetase: gltX (DM80_2912).
(2) L-Glutamyl-tRNA(Glu) => (S)-4-Amino-5-oxopentanoate. L-Glutamyl-tRNA(Glu) + NADPH + H+ <=> (S)-4-Amino-5-oxopentanoate + tRNA(Glu) + NADP+ (R04109, EC 1.2.1.70). Catalysed by glutamyl-tRNA reductase: hemA (DM80_1166).
(3) (S)-4-Amino-5-oxopentanoate => 5-Aminolevulinate. 5-Aminolevulinate <=> (S)-4-Amino-5-oxopentanoate (R02272, EC 5.4.3.8). Catalysed by glutamate-1-semialdehyde 2,1-aminomutase: hemL (DM80_738), DM80_4600.
(4) 5-Aminolevulinate => Porphobilinogen. 2 5-Aminolevulinate <=> Porphobilinogen + 2 H2O (R00036, EC 4.2.1.24). Catalysed by porphobilinogen synthase: DM80_1299.
(5) Porphobilinogen => Hydroxymethylbilane. 4 Porphobilinogen + H2O <=> Hydroxymethylbilane + 4 Ammonia (R00084, EC 2.5.1.61). Catalysed by hydroxymethylbilane synthase: hemC (DM80_2539).
(6) Hydroxymethylbilane => Uroporphyrinogen III. Hydroxymethylbilane <=> Uroporphyrinogen III + H2O (R03165, EC 4.2.1.75). Catalysed by uroporphyrinogen III methyltransferase / synthase: DM80_2540.
(7) Uroporphyrinogen III => Coproporphyrinogen III. Uroporphyrinogen III <=> Coproporphyrinogen III + 4 CO2 (R03197, EC 4.1.1.37). Catalysed by uroporphyrinogen decarboxylase: hemE (DM80_1581).
(8) Coproporphyrinogen III => Protoporphyrinogen IX. Coproporphyrinogen III + Oxygen <=> Protoporphyrinogen IX + 2 CO2 + 2 H2O (R03220, EC 1.3.3.3). Catalysed by coproporphyrinogen III oxidase: DM80_2667. Alternatively: Coproporphyrinogen III + 2 S-Adenosyl-L-methionine <=> Protoporphyrinogen IX + 2 CO2 + 2 L-Methionine + 2 5'-Deoxyadenosine (R06895, EC 1.3.98.3). Catalysed by oxygen-independent coproporphyrinogen III oxidase: hemN (DM80_763).
(9) Protoporphyrinogen IX => Protoporphyrin. Protoporphyrinogen IX + 3 Acceptor <=> Protoporphyrin + 3 Reduced acceptor (R12605, EC 1.3.99.-). Catalysed by protoporphyrinogen IX oxidase: DM80_1013.
(10) Protoporphyrin => Heme. Protoporphyrin + Fe2+ <=> Heme + 2 H+ (R00310, EC 4.98.1.1). Catalysed by protoporphyrin/coproporphyrin ferrochelatase: hemH (DM80_921).

Cobalamin biosynthesis, cobyrinate a,c-diamide => cobalamin (module M00122, complete in this genome)
(1) Cob(II)yrinate a,c diamide => Adenosyl cobyrinate a,c diamide. 2 ATP + 2 Cob(II)yrinate a,c diamide + [Reduced NADPH---hemoprotein reductase] <=> 2 Triphosphate + 2 Adenosyl cobyrinate a,c diamide + [Oxidized NADPH---hemoprotein reductase] (R12184, EC 2.5.1.17). Catalysed by cob(I)alamin adenosyltransferase: DM80_933; cob(I)alamin adenosyltransferase: cobO (DM80_3344).
(2) Adenosyl cobyrinate a,c diamide => Adenosyl cobyrinate hexaamide. Adenosyl cobyrinate a,c diamide + 4 L-Glutamine + 4 ATP + 4 H2O <=> Adenosyl cobyrinate hexaamide + 4 L-Glutamate + 4 Orthophosphate + 4 ADP (R05225, EC 6.3.5.10). Catalysed by adenosylcobyric acid synthase: cobQ (DM80_2518).
(3) Adenosyl cobyrinate hexaamide => Adenosyl cobinamide. ATP + Adenosyl cobyrinate hexaamide + (R)-1-Aminopropan-2-ol <=> ADP + Orthophosphate + Adenosyl cobinamide (R07302, EC 6.3.1.10). Catalysed by cobalamin biosynthesis protein CobC: DM80_2515; adenosylcobinamide-phosphate synthase: cobD (DM80_2516), DM80_568.
(4) Adenosyl cobinamide => Adenosyl cobinamide phosphate. Adenosyl cobinamide + ATP <=> Adenosyl cobinamide phosphate + ADP (R05221, EC 2.7.1.156). Catalysed by adenosylcobinamide kinase / adenosylcobinamide-phosphate guanylyltransferase: DM80_2517. Alternatively: Adenosyl cobinamide + GTP <=> Adenosyl cobinamide phosphate + GDP (R06558, EC 2.7.1.156). Catalysed by adenosylcobinamide kinase / adenosylcobinamide-phosphate guanylyltransferase: DM80_2517.
  Alternative to steps 3-4: Adenosyl cobyrinate hexaamide => Adenosyl cobinamide phosphate. Adenosyl cobyrinate hexaamide + D-1-Aminopropan-2-ol O-phosphate + ATP <=> Adenosyl cobinamide phosphate + ADP + Orthophosphate (R06529, EC 6.3.1.10). Catalysed by cobalamin biosynthesis protein CobC: DM80_2515; adenosylcobinamide-phosphate synthase: cobD, DM80_568.
(5) Adenosyl cobinamide phosphate => Adenosine-GDP-cobinamide. Adenosyl cobinamide phosphate + GTP <=> Adenosine-GDP-cobinamide + Diphosphate (R05222, EC 2.7.7.62). Catalysed by adenosylcobinamide kinase / adenosylcobinamide-phosphate guanylyltransferase: DM80_2517.
(6) New starting compound: Dimethylbenzimidazole => N1-(5-Phospho-alpha-D-ribosyl)-5,6-dimethylbenzimidazole. Nicotinate D-ribonucleotide + Dimethylbenzimidazole <=> Nicotinate + N1-(5-Phospho-alpha-D-ribosyl)-5,6-dimethylbenzimidazole + H+ (R04148, EC 2.4.2.21). Catalysed by nicotinate-nucleotide--dimethylbenzimidazole phosphoribosyltransferase: cobT (DM80_2511).
(7) N1-(5-Phospho-alpha-D-ribosyl)-5,6-dimethylbenzimidazole => alpha-Ribazole. N1-(5-Phospho-alpha-D-ribosyl)-5,6-dimethylbenzimidazole + H2O <=> alpha-Ribazole + Orthophosphate (R04594, EC 3.1.3.73). Catalysed by alpha-ribazole phosphatase: cobC (DM80_2513).
(8) Adenosine-GDP-cobinamide + alpha-Ribazole => Cobamide coenzyme. Cobamide coenzyme + GMP <=> Adenosine-GDP-cobinamide + alpha-Ribazole (R05223, EC 2.7.8.26). Catalysed by adenosylcobinamide-GDP ribazoletransferase: DM80_2512.

Cobalamin biosynthesis, anaerobic, uroporphyrinogen III => sirohydrochlorin => cobyrinate a,c-diamide (module M00924, partly present)
(1) Uroporphyrinogen III => Precorrin 2. 2 S-Adenosyl-L-methionine + Uroporphyrinogen III <=> 2 S-Adenosyl-L-homocysteine + Precorrin 2 (R03194, EC 2.1.1.107). Catalysed by uroporphyrin-III C-methyltransferase: cobA (DM80_5460), cobA (DM80_3342), cobA (DM80_2493); uroporphyrinogen III methyltransferase / synthase: DM80_2540.
(2) Precorrin 2 => Sirohydrochlorin. Reaction R03947. No gene is listed for this step.
(3) Sirohydrochlorin => Cobalt-sirohydrochlorin. Sirohydrochlorin + Cobalt ion <=> Cobalt-sirohydrochlorin + 2 H+ (R05807, EC 4.99.1.3). Catalysed by sirohydrochlorin cobaltochelatase: DM80_2494.
(4) Cobalt-sirohydrochlorin => Cobalt-factor III. Cobalt-sirohydrochlorin + S-Adenosyl-L-methionine <=> Cobalt-factor III + S-Adenosyl-L-homocysteine (R05808, EC 2.1.1.151). Catalysed by precorrin-2/cobalt-factor-2 C20-methyltransferase: cobI (DM80_3326).
(5) Cobalt-factor III => Cobalt-precorrin 4. S-Adenosyl-L-methionine + Cobalt-factor III + Reduced acceptor <=> S-Adenosyl-L-homocysteine + Cobalt-precorrin 4 + Acceptor (R11580, EC 2.1.1.272). Catalysed by cobalt-precorrin 5A hydrolase / cobalt-factor III methyltransferase / precorrin-3B C17-methyltransferase: cobJ (DM80_3327).
(6) Cobalt-precorrin 4 => Cobalt-precorrin 5A. Cobalt-precorrin 4 + S-Adenosyl-L-methionine <=> Cobalt-precorrin 5A + S-Adenosyl-L-homocysteine (R05810, EC 2.1.1.271). Catalysed by precorrin-4/cobalt-precorrin-4 C11-methyltransferase: cobM (DM80_3320).
(7) Cobalt-precorrin 5A => Cobalt-precorrin 5B. Cobalt-precorrin 5A + H2O <=> Cobalt-precorrin 5B + Acetaldehyde (R07772, EC 3.7.1.12). Catalysed by cobalt-precorrin 5A hydrolase: DM80_3343; cobalt-precorrin 5A hydrolase / cobalt-factor III methyltransferase / precorrin-3B C17-methyltransferase: cobJ.
(8) Cobalt-precorrin 5B => Cobalt-precorrin 6. Cobalt-precorrin 5B + S-Adenosyl-L-methionine <=> Cobalt-precorrin 6 + S-Adenosyl-L-homocysteine (R07773, EC 2.1.1.195). Catalysed by cobalt-precorrin-5B (C1)-methyltransferase: cbiD (DM80_3322).
(9) Cobalt-precorrin 6 => Cobalt-dihydro-precorrin 6. Cobalt-precorrin 6 + NADH + H+ <=> Cobalt-dihydro-precorrin 6 + NAD+ (R05812, EC 1.3.1.106). Catalysed by precorrin-6A/cobalt-precorrin-6A reductase: DM80_3321.
(10) Cobalt-dihydro-precorrin 6 => Cobalt-precorrin 7. Cobalt-dihydro-precorrin 6 + S-Adenosyl-L-methionine <=> Cobalt-precorrin 7 + S-Adenosyl-L-homocysteine + CO2 (R07774, EC 2.1.1.196). Catalysed by precorrin-6B C5,15-methyltransferase / cobalt-precorrin-6B C5,C15-methyltransferase: cbiT (DM80_3323).
(11) Cobalt-precorrin 7 => Cobalt-precorrin 8. Cobalt-precorrin 7 + S-Adenosyl-L-methionine <=> Cobalt-precorrin 8 + S-Adenosyl-L-homocysteine (R07775, EC 2.1.1.289). Catalysed by precorrin-6B C5,15-methyltransferase / cobalt-precorrin-6B C5,C15-methyltransferase: cbiT.
(12) Cobalt-precorrin 8 <=> Cobyrinate (R05814, EC 5.4.99.60). Catalysed by precorrin-8X/cobalt-precorrin-8 methylmutase: DM80_3325.
(13) Cobyrinate => Cob(II)yrinate a,c diamide. Cobyrinate + 2 L-Glutamine + 2 ATP + 2 H2O <=> Cob(II)yrinate a,c diamide + 2 L-Glutamate + 2 ADP + 2 Orthophosphate (R05815, EC 6.3.5.11). Catalysed by cobyrinic acid a,c-diamide synthase: DM80_3345.

Cobalamin biosynthesis, aerobic, uroporphyrinogen III => precorrin 2 => cobyrinate a,c-diamide (module M00925, partly present)
(1) Uroporphyrinogen III => Precorrin 2. Reaction R03194 (cobA, DM80_2540), as in step 1 of module M00924.
(2) Precorrin 2 => Precorrin 3A. S-Adenosyl-L-methionine + Precorrin 2 <=> S-Adenosyl-L-homocysteine + Precorrin 3A + H+ (R03948, EC 2.1.1.130). Catalysed by precorrin-2/cobalt-factor-2 C20-methyltransferase: cobI.
(3) Precorrin 3A => Precorrin 3B. Precorrin 3A + Oxygen + NADH + H+ <=> Precorrin 3B + NAD+ + H2O (R05217, EC 1.14.13.83). Catalysed by precorrin-3B synthase: cobG (DM80_3324).
(4) Precorrin 3B => Precorrin 4. S-Adenosyl-L-methionine + Precorrin 3B <=> S-Adenosyl-L-homocysteine + Precorrin 4 (R05180, EC 2.1.1.131). Catalysed by cobalt-precorrin 5A hydrolase / cobalt-factor III methyltransferase / precorrin-3B C17-methyltransferase: cobJ.
(5) Precorrin 4 => Precorrin 5. S-Adenosyl-L-methionine + Precorrin 4 <=> S-Adenosyl-L-homocysteine + Precorrin 5 (R05181, EC 2.1.1.133). Catalysed by precorrin-4/cobalt-precorrin-4 C11-methyltransferase: cobM.
(6) Precorrin 5 => Precorrin 6X. Reaction R05219. No gene is listed for this step.
(7) Precorrin 6X => Precorrin 6Y. Precorrin 6Y + NADP+ <=> Precorrin 6X + NADPH + H+ (R05150, EC 1.3.1.54). Catalysed by precorrin-6A/cobalt-precorrin-6A reductase: DM80_3321.
(8) Precorrin 6Y => Precorrin 8X. 2 S-Adenosyl-L-methionine + Precorrin 6Y <=> 2 S-Adenosyl-L-homocysteine + Precorrin 8X + CO2 (R05149, EC 2.1.1.132). Catalysed by precorrin-6B C5,15-methyltransferase / cobalt-precorrin-6B C5,C15-methyltransferase: cbiT.
(9) Precorrin 8X <=> Hydrogenobyrinate (R05177, EC 5.4.99.61). Catalysed by precorrin-8X/cobalt-precorrin-8 methylmutase: DM80_3325.
(10) Hydrogenobyrinate => Hydrogenobyrinate a,c diamide. Hydrogenobyrinate + 2 L-Glutamine + 2 ATP + 2 H2O <=> Hydrogenobyrinate a,c diamide + 2 Orthophosphate + 2 L-Glutamate + 2 ADP (R05224, EC 6.3.5.9). Catalysed by cobyrinic acid a,c-diamide synthase: DM80_3345.
(11) Hydrogenobyrinate a,c diamide => Cob(II)yrinate a,c diamide. Hydrogenobyrinate a,c diamide + Cobalt ion + ATP + H2O <=> Cob(II)yrinate a,c diamide + Orthophosphate + ADP + H+ (R05227, EC 6.6.1.2). Catalysed by cobaltochelatase CobN: cobN (DM80_3339); cobaltochelatase CobS: cobS (DM80_3689); cobaltochelatase CobT: DM80_3688.

Further reactions
  Coproporphyrin III => Fe-coproporphyrin III. Fe-coproporphyrin III + 2 H+ <=> Coproporphyrin III + Fe2+ (R11329, EC 4.99.1.9). Catalysed by protoporphyrin/coproporphyrin ferrochelatase: hemH.
  Cob(I)yrinate a,c diamide => Adenosyl cobyrinate a,c diamide. Cob(I)yrinate a,c diamide + ATP <=> Adenosyl cobyrinate a,c diamide + Triphosphate (R05220, EC 2.5.1.17). Catalysed by cob(I)alamin adenosyltransferase: DM80_933; cob(I)alamin adenosyltransferase: cobO.
  Uroporphyrinogen I => Coproporphyrinogen I. Uroporphyrinogen I <=> Coproporphyrinogen I + 4 CO2 (R04972, EC 4.1.1.37). Catalysed by uroporphyrinogen decarboxylase: hemE.
  Protoporphyrin => Magnesium protoporphyrin. ATP + Protoporphyrin + Magnesium cation + H2O <=> ADP + Orthophosphate + Magnesium protoporphyrin + 2 H+ (R03877, EC 6.6.1.1). Catalysed by magnesium chelatase subunit I: DM80_3338.
  Fe2+ => Fe3+. Oxygen + 4 Fe2+ + 4 H+ <=> 4 Fe3+ + 2 H2O (R00078, EC 1.16.3.1). Catalysed by bacterioferritin: bfr (DM80_2775), DM80_103.
  Heme => Heme O. Heme + H2O + trans,trans-Farnesyl diphosphate <=> Heme O + Diphosphate (R07411, EC 2.5.1.141). Catalysed by heme o synthase: cyoE (DM80_2079).
  Heme O => Heme A. Heme O + H2O + 2 Acceptor <=> Heme A + 2 Reduced acceptor (R07412, EC 1.17.99.9). Catalysed by heme a synthase: DM80_2078.
  Heme => Biliverdin-IX-delta + Fe2+. Heme + 3 Reduced acceptor + 3 Oxygen <=> Biliverdin-IX-delta + CO + Fe2+ + 3 Acceptor + 3 H2O (R11816, EC 1.14.99.58). Catalysed by heme oxygenase (biliverdin-IX-beta and delta-forming): DM80_1499.
  Heme => Biliverdin-IX-beta + Fe2+. Heme + 3 Reduced acceptor + 3 Oxygen <=> Biliverdin-IX-beta + CO + Fe2+ + 3 Acceptor + 3 H2O (R11817, EC 1.14.99.58). Catalysed by heme oxygenase (biliverdin-IX-beta and delta-forming): DM80_1499.
  Cob(I)alamin => Cobamide coenzyme. ATP + Cob(I)alamin <=> Triphosphate + Cobamide coenzyme (R01492, EC 2.5.1.17). Catalysed by cob(I)alamin adenosyltransferase: DM80_933; cob(I)alamin adenosyltransferase: cobO.
  Cobinamide => Adenosyl cobinamide. ATP + Cobinamide <=> Triphosphate + Adenosyl cobinamide (R07268, EC 2.5.1.17). Catalysed by cob(I)alamin adenosyltransferase: DM80_933; cob(I)alamin adenosyltransferase: cobO.

Modules complete in this genome
  Heme biosynthesis, plants and bacteria, glutamate => heme (M00121)
  Cobalamin biosynthesis, cobyrinate a,c-diamide => cobalamin (M00122)
